One subsystem of Lactobacillus rhamnosus strain Lrh4 (Tjmoutinho/Lactobacillus), a genome-scale metabolic model of Lacticaseibacillus rhamnosus: 14 reactions and 3 genes.
The model file names no subsystems; reactions are grouped by the subsystem or pathway that their identifiers have in BiGG, VMH, KEGG or MetaCyc, so a group may be only a fragment of its pathway.

1. L-Glutamate:tRNA(Glu) ligase (AMP-forming), EC 6.1.1.17, 6.1.1.24
   ATP + L-Glutamate + tRNA-Glu → PPi + AMP + H+ + L-Glutamyl-tRNA-Glu  (cytosol)
   Genes: 47715_._155_._peg_._2170

2. Coproporphyrinogen:oxygen oxidoreductase(decarboxylating), EC 1.3.3.3
   O2 + 2 H+ + CoproporphyrinogenIII ⇌ 2 H2O + 2 CO2 + ProtoporphyrinogenIX  (cytosol)
   Genes: 47715_._155_._peg_._2399

3. protoheme ferro-lyase (protoporphyrin-forming), EC 4.99.1.1
   Protoporphyrin + Fe2+ ⇌ Heme + 2 H+  (cytosol)
   Genes: 47715_._155_._peg_._2653

4. ATP:cobinamide Cobeta-adenosyltransferase, EC 2.5.1.17
   ATP + H+ + Cobinamide → Triphosphate + Adenosyl cobinamide  (cytosol)

5. Adenosyl cobinamide kinase, EC 2.7.1.156
   ATP + Adenosyl cobinamide → ADP + H+ + Adenosyl cobinamide phosphate  (cytosol)

6. Adenosyl cobinamide phosphate guanyltransferase, EC 2.7.7.62
   GTP + Adenosyl cobinamide phosphate → PPi + H+ + Adenosylcobinamide-GDP  (cytosol)

7. Adenosylcobalamin 5'-phosphate synthase, EC 2.7.8.26
   alpha-Ribazole + Adenosylcobinamide-GDP → H+ + GMP + Calomide  (cytosol)

8. Protoporphyrinogen-IX:oxygen oxidoreductase, EC 1.3.3.4
   6 H2O + 2 Protoporphyrin → 3 O2 + 2 ProtoporphyrinogenIX  (cytosol)

9. Nicotinate-nucleotide:dimethylbenzimidazole phospho-D-ribosyltransferase, EC 2.4.2.21
   Nicotinate ribonucleotide + Dimethylbenzimidazole → H+ + Niacin + alpha-Ribazole 5'-phosphate  (cytosol)

10. alpha-ribazole 5-phosphate phosphatase, EC 3.1.3.73
   H2O + alpha-Ribazole 5'-phosphate → Phosphate + alpha-Ribazole  (cytosol)

11. Uroporphyrinogen-III carboxy-lyase, EC 4.1.1.37
   4 CO2 + CoproporphyrinogenIII → 4 H+ + UroporphyrinogenIII  (cytosol)

12. S-Adenosyl-L-methionine:uroporphyrin-III C-methyltransferase, EC 2.1.1.107
   2 S-Adenosyl-L-methionine + UroporphyrinogenIII → 2 S-Adenosyl-homocysteine + H+ + Precorrin 2  (cytosol)

13. S-Adenosyl-L-methionine:uroporphyrin-III C-methyltransferase, EC 1.3.1.76
   NAD + Precorrin 2 → NADH + 2 H+ + Sirohydrochlorin  (cytosol)

14. S-Adenosyl-L-methionine:uroporphyrin-III C-methyltransferase, EC 4.99.1.4
   Sirohydrochlorin + Fe2+ → 2 H+ + Siroheme  (cytosol)

Genes: 47715_._155_._peg_._2170, 47715_._155_._peg_._2399, 47715_._155_._peg_._2653

Subsystem: Porphyrin and chlorophyll metabolism